Path2Models BMID000000141883: Zeatin biosynthesis
Organism: Verminephrobacter eiseniae (strain EF01-2)
1 reaction and 1 gene.
The model assigns no subsystems; reactions are grouped by the KEGG pathway of their KEGG reaction, so a group may be only a fragment of its pathway. Arrows are two-way because the pipeline did not curate directions.

reaction | equation | compartment | EC | gene rule | PMID
MNXR59223_i: delta2-isopentenyl-diphosphate:tRNA isopentenyltransferase | Dimethylallyl diphosphate + polynucleotide <-> diphosphate(3-) + tRNA containing 6-isopentenyladenosine | intracellular | 2.5.1.75, 2.5.1.8 | miaA [Veis_4227] | -